Biosynthesis of unsaturated fatty acids in Saccharopolyspora erythraea (strain NRRL 23338)
Subsystem of Path2Models BMID000000140957, a genome-scale metabolic model of Saccharopolyspora erythraea (strain NRRL 23338). It holds 26 reactions and 34 genes.
The model assigns no subsystems; reactions are grouped by the KEGG pathway of their KEGG reaction, so a group may be only a fragment of its pathway. Arrows are two-way because the pipeline did not curate directions.

- H(+) + NADH(2-) + (2E)-Octadecenoyl-[acp] ⇌ Octadecanoyl-[acyl-carrier protein] + NAD(+) in the intracellular. R07765 (EC 1.3.1.93), encoded by fabI.
- Oleoyl-[acyl-carrier protein] + 2 H2O + an oxidized electron acceptor ⇌ Octadecanoyl-[acyl-carrier protein] + AH2 + dioxygen in the intracellular. Acyl-[acyl-carrier-protein],hydrogen-donor:oxygen oxidoreductase (EC 1.14.19.2), encoded by SACE_RS04040 or SACE_RS32525.
- 2 H(+) + 2 ferrocytochrome b5 + stearoyl-CoA(4-) + dioxygen ⇌ 2 ferricytochrome b5 + 2 H2O + oleoyl-CoA(4-) in the intracellular. steroyl-CoA,hydrogen-donor:oxygen oxidoreductase (EC 1.14.19.1), encoded by SACE_RS04040 or SACE_RS32525 or MetaCyc_GD36_200815_MONOMER or MetaCyc_GD36_206622_MONOMER.
- H2O + oleoyl-CoA(4-) ⇌ H(+) + CoA + oleate in the intracellular. Oleoyl-CoA hydrolase (EC 3.1.2.-, 3.1.2.2, 3.1.2.20), encoded by SACE_RS24370 or tesB.
- CO(2) + 3-Oxostearoyl-[acp] + holo-[acyl-carrier protein] ⇌ carboxyacetyl-[acyl-carrier protein] + palmitoyl-[acyl-carrier protein] in the intracellular. R07762 (EC 2.3.1.179, 2.3.1.199, 2.3.1.41), encoded by SACE_RS07470 or SACE_RS20050 or SACE_RS26520.
- H(+) + 3-Oxostearoyl-[acp] + NADPH ⇌ 3-Hydroxyoctadecanoyl-[acp] + NADP(+) in the intracellular. R07763 (EC 1.1.1.100), encoded by SACE_RS10785 or SACE_RS13280 or SACE_RS17845 or SACE_RS17875 or fabG or SACE_RS19475 or SACE_RS23295 or fabG or SACE_RS26040 or SACE_RS35255.
- H(+) + 3-oxooctadecanoyl-CoA(4-) + NADPH ⇌ 3-hydroxyoctadecanoyl-CoA(4-) + NADP(+) in the intracellular. R07759 (EC 1.1.1.-, 1.1.1.211, 1.1.1.330), encoded by SACE_RS10785 or SACE_RS13280 or SACE_RS17845 or SACE_RS17875 or fabG or SACE_RS19475 or SACE_RS23295 or fabG or SACE_RS26040 or SACE_RS35255.
- H2O + trans-2-octadecenoyl-CoA(4-) ⇌ 3-hydroxyoctadecanoyl-CoA(4-) in the intracellular. R07760 (EC 4.2.1.-, 4.2.1.134, 4.2.1.17, 4.2.1.74), no gene assigned.
- H(+) + NADPH + trans-2-octadecenoyl-CoA(4-) ⇌ stearoyl-CoA(4-) + NADP(+) in the intracellular. R07761 (EC 1.3.1.-, 1.3.1.38), no gene assigned.
- H2O + stearoyl-CoA(4-) ⇌ H(+) + CoA + stearate in the intracellular. Stearoyl-CoA hydrolase (EC 3.1.2.2, 3.1.2.20), encoded by SACE_RS24370 or tesB or MetaCyc_GD36_201170_MONOMER.
- FAD + (6Z,9Z,12Z,15Z,18Z)-Tetracosapentaenoyl-CoA ⇌ FADH2 + (2E,6Z,9Z,12Z,15Z,18Z)-Tetracosahexa-2,6,9,12,15,18-enoyl-CoA in the intracellular. R07950 (EC 1.3.3.6), encoded by SACE_RS26515 or SACE_RS35580.
- H2O + (2E,6Z,9Z,12Z,15Z,18Z)-Tetracosahexa-2,6,9,12,15,18-enoyl-CoA ⇌ (6Z,9Z,12Z,15Z,18Z)-3-Hydroxytetracosapenta-6,9,12,15,18-enoyl-CoA in the intracellular. R07951 (EC 4.2.1.-), encoded by SACE_RS30570.
- H2O + (13Z,16Z)-Docosadi-13,16-enoyl-CoA ⇌ 2 H(+) + CoA + 13,16-Docosadienoic acid in the intracellular. R08273 (EC 3.1.2.-), encoded by SACE_RS23865.
- H2O + palmitoyl-CoA ⇌ H(+) + palmitate + CoA in the intracellular. Palmitoyl-CoA hydrolase (EC 3.1.2.2, 3.1.2.22), encoded by SACE_RS24370 or tesB or SACE_RS05815 or SACE_RS08335 or SACE_RS15290 or SACE_RS16535 or SACE_RS16695 or SACE_RS16860 or SACE_RS19590 or SACE_RS25795 or SACE_RS26045 or SACE_RS33505 or MetaCyc_GD36_201170_MONOMER.
- H(+) + CoA + nervonate ⇌ (Z)-15-tetracosenoyl-CoA + H2O in the intracellular. R08188 (EC 3.1.2.-), encoded by SACE_RS23865.
- H(+) + erucate + CoA ⇌ (13Z)-docos-13-enoyl-CoA + H2O in the intracellular. R08187 (EC 3.1.2.-), encoded by SACE_RS23865.
- H(+) + CoA + gondoate ⇌ (11Z)-eicos-11-enoyl-CoA + H2O in the intracellular. R08186 (EC 3.1.2.-), encoded by SACE_RS23865.
- H(+) + CoA + lignocerate ⇌ tetracosanoyl-CoA + H2O in the intracellular. R08185 (EC 3.1.2.-), encoded by SACE_RS23865.
- H(+) + CoA + behenate ⇌ behenoyl-CoA + H2O in the intracellular. R08184 (EC 3.1.2.-), encoded by SACE_RS23865.
- H2O + (7Z,10Z,13Z,16Z)-Docosatetraenoyl-CoA ⇌ 2 H(+) + CoA + adrenic acid in the intracellular. R08191 (EC 3.1.2.-), encoded by SACE_RS23865.
- H2O + (11Z,14Z)-icosa-11,14-dienoyl-CoA ⇌ H(+) + eicosadienoate + CoA in the intracellular. R08190 (EC 3.1.2.-), encoded by SACE_RS23865.
- H2O + (7Z,10Z,13Z,16Z,19Z)-Docosapentaenoyl-CoA ⇌ 2 H(+) + CoA + all-cis-7,10,13,16,19-docosapentaenoate in the intracellular. R08189 (EC 3.1.2.-), encoded by SACE_RS23865.
- H2O + eicosatrienoyl-CoA ⇌ H(+) + CoA + eicosatrienoate in the intracellular. R08192 (EC 3.1.2.-), encoded by SACE_RS23865.
- FAD + (6Z,9Z,12Z,15Z,18Z,21Z)-Tetracosahexaenoyl-CoA ⇌ FADH2 + (2E,6Z,9Z,12Z,15Z,18Z,21Z)-Tetracosahepta-2,6,9,12,15,18,21-enoyl- CoA in the intracellular. R07934 (EC 1.3.3.6), encoded by SACE_RS26515 or SACE_RS35580.
- H2O + (2E,6Z,9Z,12Z,15Z,18Z,21Z)-Tetracosahepta-2,6,9,12,15,18,21-enoyl- CoA ⇌ (6Z,9Z,12Z,15Z,18Z,21Z)-3-Hydroxytetracosahexa-6,9,12,15,18,21- enoyl-CoA in the intracellular. R07935 (EC 4.2.1.-, 4.2.1.74), encoded by SACE_RS30570.
- H(+) + CoA + arachidate ⇌ icosanoyl-CoA(4-) + H2O in the intracellular. Icosanoyl-CoA hydrolase (EC 3.1.2.2), encoded by MetaCyc_GD36_201170_MONOMER.

Genes: fabI, SACE_RS07470, SACE_RS20050, SACE_RS26520, SACE_RS10785, SACE_RS13280, SACE_RS17845, SACE_RS17875, fabG, SACE_RS19475, SACE_RS23295, SACE_RS26040, SACE_RS35255, SACE_RS30570, SACE_RS26515, SACE_RS35580, SACE_RS23865, SACE_RS24370, tesB, MetaCyc_GD36_201170_MONOMER, SACE_RS05815, SACE_RS08335, SACE_RS15290, SACE_RS16535, SACE_RS16695, SACE_RS16860, SACE_RS19590, SACE_RS25795, SACE_RS26045, SACE_RS33505, SACE_RS04040, SACE_RS32525, MetaCyc_GD36_200815_MONOMER, MetaCyc_GD36_206622_MONOMER